AGORA2 Bacillus cereus BGSC 6E1: Benzoate degradation
Organism: Bacillus cereus BGSC 6E1
3 reactions and 5 genes.

1. 4-oxalocrotonate tautomerase (2HMCOXT), EC 5.3.2.6
   2-Hydroxymuconate ⇌ 4-Oxalocrotonate  (cytosol)
   Genes: BCERE0004_RS09840 or WP_001121638.1 or BCERE0004_RS26300

2. 1,2-dihydrodihydroxybenzoate dehydrogenase (BZDIOLDH), EC 1.3.1.25
   cis-1,2-dihydroxycyclohexa-3,5-diene-1-carboxylate + NAD+ → Catechol + CO2 + H+ + NADH  (cytosol)
   Genes: WP_001100501.1

3. 4-carboxymuconolactone decarboxylase (CMLDC), EC 4.1.1.44
   2-Carboxy-2,5-dihydro-5-oxofuran-2-acetate + H+ → 5-Oxo-4,5-dihydrofuran-2-acetate + CO2  (cytosol)
   Genes: WP_000536688.1